SRR9219898.asm1 (Gibbons-Lab/2021_microbiome_course_data): Purine metabolism (De novo)
Organism: an organism or community that the file does not name
3 reactions and 4 genes.
The model file names no subsystems; reactions are grouped by the subsystem or pathway that their identifiers have in BiGG, VMH, KEGG or MetaCyc, so a group may be only a fragment of its pathway.

1. Phosphoribosylamine---glycine ligase (PPRGL), EC 6.3.4.13
   ATP + Glycine + 5-Phospho-beta-D-ribosylamine <-> ADP + N1-(5-Phospho-D-ribosyl)glycinamide + H+ + Phosphate  (cytosol)
   Genes: k141_180_2

2. Phosphoribosylformylglycinamidine cyclo-ligase (PRFGCL), EC 6.3.3.1
   ATP + 2-(Formamido)-N1-(5-phospho-D-ribosyl)acetamidine -> ADP + 5-amino-1-(5-phospho-D-ribosyl)imidazole + Phosphate + H+  (cytosol)
   Genes: k141_94_18

3. Phosphoribosylaminoimidazole carboxylase  ATP dependent (AIRC1)
   5-amino-1-(5-phospho-D-ribosyl)imidazole + ATP + CO2 + H2O -> 5-amino-1-(5-phospho-D-ribosyl)imidazole-4-carboxylate + ADP + 2 H+ + Phosphate  (cytosol)
   Genes: k141_179_31 and k141_179_32

Genes: k141_179_31, k141_179_32, k141_180_2, k141_94_18